One subsystem of Gut microbiome atlas model msp_0134, a genome-scale metabolic model of Megamonas funiformis == rupellensis (metagenomic species pangenome msp_0134): 3 reactions.
The model file names no subsystems; reactions are grouped by the subsystem or pathway that their identifiers have in BiGG, VMH, KEGG or MetaCyc, so a group may be only a fragment of its pathway.

1. cyclohexanol:NAD+ oxidoreductase, EC 1.1.1.90, 1.1.1.245
   NADH + H+ + Cyclohexanone → NAD + Hexalin  (cytosol)

2. epsilon-Caprolactone lactonohydrolase, EC 3.1.1.17
   H2O + 2-Oxepanone → H+ + 6-Hydroxyhexanoate  (cytosol)

3. 6-Hydroxyhexanoate:NADP+ oxidoreductase, EC 1.1.1.2
   NADPH + H+ + 6-Oxohexanoate → NADP + 6-Hydroxyhexanoate  (cytosol)

Subsystem: Caprolactam degradation